One subsystem of Enterococcus faecalis ATCC 29212 (maitevs/proyecto_redes), a genome-scale metabolic model of Enterococcus faecalis ATCC 29212: 4 reactions and 5 genes.
The model file names no subsystems; reactions are grouped by the subsystem or pathway that their identifiers have in BiGG, VMH, KEGG or MetaCyc, so a group may be only a fragment of its pathway.

1. Se-Adenosylselenohomocysteine Hydrolase, EC 3.3.1.1
   H2O + Se-Adenosylselenohomocysteine → Adenosine + Selenohomocysteine  (cytosol)
   Genes: WP_002389413.1

2. Selanocystathionine Beta-Synthase, EC 4.2.1.22
   Selenohomocysteine + L-serine → H2O + Selenocystathionine  (cytosol)
   Genes: BQ6123_RS07620

3. Selenophosphate Synthase, EC 2.7.9.3
   ATP-energy + H2O + Selenide → AMP + phosphate + Selenophosphate  (cytosol)
   Genes: BQ6123_RS08880

4. Cystathionine Gamma-Lyase
   H2O + Selenomethionine ⇌ 2-Oxobutanoate + Methaneselenol + Ammonium  (cytosol)
   Genes: 1201292_3_3282_peg or 1201292_3_3283_peg

Subsystem: Selenoamino acid metabolism